112904.0 (lanl/friendlyNets): Cysteine and methionine metabolism
Organism: Enterococcus villorum
15 reactions and 13 genes.
The model file names no subsystems; reactions are grouped by the subsystem or pathway that their identifiers have in BiGG, VMH, KEGG or MetaCyc, so a group may be only a fragment of its pathway.

1. acetyl-CoA:L-serine O-acetyltransferase (rxn00423_c0), EC 2.3.1.30
   Acetyl-CoA + L-Serine → CoA + O-Acetyl-L-serine  (cytosol)
   Genes: WP_081184179.1

2. O3-acetyl-L-serine:hydrogen-sulfide 2-amino-2-carboxyethyltransferase (rxn00649_c0), EC 2.5.1.47, 2.5.1.65
   H2S + O-Acetyl-L-serine → Acetate + L-Cysteine  (cytosol)
   Genes: WP_081181393.1

3. O3-Acetyl-L-serine acetate-lyase (adding hydrogen sulfide) (rxn02246_c0), EC 2.5.1.47, 2.5.1.48
   S-sulfocysteine + Acetate + H+ → H2S2O3 + O-Acetyl-L-serine  (cytosol)

4. O3-acetyl-L-serine:L-homocysteine S-(2-amino-2-carboxyethyl)transferase (rxn40142_c0), EC 2.5.1.134
   Homocysteine + O-Acetyl-L-serine → Acetate + H+ + (2R)-2-azaniumyl-4-{[(2R)-2-azaniumyl-2-carboxylatoethyl]sulfanyl}butanoate  (cytosol)

5. L-Cysteine hydrogen-sulfide-lyase (deaminating; pyruvate-forming) (rxn00566_c0), EC 4.1.99.1, 4.4.1.1, 4.4.1.28
   H2O + L-Cysteine → NH3 + Pyruvate + H+ + H2S  (cytosol)
   Genes: WP_081183184.1

6. L-Cysteine:2-oxoglutarate aminotransferase (rxn00647_c0), EC 2.6.1.1, 2.6.1.3
   2-Oxoglutarate + L-Cysteine ⇌ Mercaptopyruvate + L-Glutamate  (cytosol)
   Genes: WP_081181251.1 or WP_081184675.1 or WP_081183199.1 or WP_081183028.1 or WP_081184589.1

7. 3-Mercaptopyruvate:cyanide sulfurtransferase (rxn02229_c0), EC 2.8.1.2
   Sulfite + Mercaptopyruvate → Pyruvate + H2S2O3  (cytosol)

8. RXN-721 (rxn28338_c0)
   L-Cysteine + O-Acetyl-L-homoserine → Acetate + H+ + (2R)-2-azaniumyl-4-{[(2R)-2-azaniumyl-2-carboxylatoethyl]sulfanyl}butanoate  (cytosol)

9. L-cysteine:NAD+ oxidoreductase (rxn00644_c0), EC 1.8.1.6
   NAD + 2 L-Cysteine → NADH + H+ + L-Cystine  (cytosol)

10. Coenzyme A:oxidized-glutathione oxidoreductase (rxn01736_c0), EC 1.8.4.3
   L-Cystine + Sulfate → L-Cysteine + S-sulfocysteine  (cytosol)

11. Methylthioadenosine methylthioribohydrolase (rxn01021_c0), EC 3.2.2.16, 3.2.2.9
   5-Methylthioadenosine + H2O ⇌ Adenine + 5-Methylthio-D-ribose  (cytosol)
   Genes: WP_010750392.1 and WP_010750392.1

12. S-Adenosyl-L-homocysteine homocysteinylribohydrolase (rxn00143_c0), EC 3.2.2.9
   S-Adenosyl-homocysteine + H2O ⇌ Adenine + S-Ribosylhomocysteine  (cytosol)
   Genes: WP_010750392.1

13. ATP:L-methionine S-adenosyltransferase (rxn00126_c0), EC 2.5.1.6
   H2O + ATP + L-Methionine → S-Adenosyl-L-methionine + Phosphate + PPi + H+  (cytosol)
   Genes: WP_081184923.1

14. L-methionine:oxidized-thioredoxin S-oxidoreductase (rxn06077_c0), EC 1.8.4.13, 1.8.4.14
   H2O + L-Methionine + trdox ⇌ L-Methionine S-oxide + trdrd  (cytosol)
   Genes: WP_179134397.1 or WP_081184137.1 or WP_081185138.1

15. Acetyl-CoA:L-homoserine O-acetyltransferase (rxn01303_c0), EC 2.3.1.31
   L-Homoserine + Acetyl-CoA → O-Acetyl-L-homoserine + CoA  (cytosol)

Genes: WP_081184179.1, WP_010750392.1, WP_081181393.1, WP_081183184.1, WP_081184923.1, WP_081181251.1, WP_081184675.1, WP_081183199.1, WP_081183028.1, WP_081184589.1, WP_179134397.1, WP_081184137.1, WP_081185138.1